A KEGG organism pathway
Organism: Enterobacter kobei DSM 13645 (Prokaryotes > Bacteria > Enterobacteria > Enterobacter)
Projected from a reference pathway through KEGG orthologs, so not all of it need apply to this organism.
Only part of this genome's gene assignments is listed here.

Reactions
L-Arginine <=> D-Arginine (R00567, EC 5.1.1.10). Catalysed by amino-acid racemase: BFV64_18850.
L-Alanine <=> D-Alanine (R00401, EC 5.1.1.1). Catalysed by alanine racemase: BFV64_01430, BFV64_13390.
D-Alanine => D-Alanyl-D-alanine. ATP + 2 D-Alanine <=> ADP + Orthophosphate + D-Alanyl-D-alanine (R01150, EC 6.3.2.4). Catalysed by D-alanine-D-alanine ligase: ddl (BFV64_03390), BFV64_04660.
D-Alanine => O-D-Alanyl-poly(ribitol phosphate). ATP + D-Alanine + Poly(ribitol phosphate) <=> AMP + Diphosphate + O-D-Alanyl-poly(ribitol phosphate) (R02718, EC 6.1.1.13). Catalysed by D-alanine--poly(phosphoribitol) ligase subunit 1: BFV64_07920; D-alanine--poly(phosphoribitol) ligase subunit 2: BFV64_07915.
L-Glutamine <=> D-Glutamine (R00579, EC 5.1.1.10). Catalysed by amino-acid racemase: BFV64_18850.
D-Glutamine => D-Glutamate. D-Glutamine + H2O <=> D-Glutamate + Ammonia (R01579, EC 3.5.1.2). Catalysed by glutaminase: BFV64_11410.
D-Glutamate => UDP-N-acetylmuramoyl-L-alanyl-D-glutamate. ATP + UDP-N-acetylmuramoyl-L-alanine + D-Glutamate <=> ADP + Orthophosphate + UDP-N-acetylmuramoyl-L-alanyl-D-glutamate (R02783, EC 6.3.2.9). Catalysed by UDP-N-acetylmuramoylalanine--D-glutamate ligase: murD (BFV64_03370).
N-Acetyl-D-glutamate <=> N-Acetyl-L-glutamate (R13097, EC 5.1.1.25). Catalysed by L-Ala-D/L-Glu epimerase / N-acetyl-D-glutamate racemase: BFV64_12170.
L-Glutamate <=> D-Glutamate (R00260, EC 5.1.1.3). Catalysed by glutamate racemase: BFV64_22840.
L-Serine <=> D-Serine (R00589, EC 5.1.1.10). Catalysed by amino-acid racemase: BFV64_18850.
D-Serine <=> Pyruvate. D-Serine <=> Pyruvate + Ammonia (R00221, EC 4.3.1.18). Catalysed by D-serine dehydratase: BFV64_00115.
L-Ornithine <=> D-Ornithine (R00672, EC 5.1.1.10). Catalysed by amino-acid racemase: BFV64_18850.
D-Phenylalanine => Phenylpyruvate. D-Phenylalanine + H2O + Quinone <=> Phenylpyruvate + Ammonia + Hydroquinone (R01374, EC 1.4.5.1). Catalysed by D-amino-acid dehydrogenase: BFV64_13395.
L-Cysteine <=> D-Cysteine (R00903, EC 5.1.1.10). Catalysed by amino-acid racemase: BFV64_18850.
D-Cysteine => Pyruvate. D-Cysteine + H2O <=> Hydrogen sulfide + Ammonia + Pyruvate (R01874, EC 4.4.1.15). Catalysed by D-cysteine desulfhydrase: BFV64_14115.
LL-2,6-Diaminoheptanedioate <=> meso-2,6-Diaminoheptanedioate (R02735, EC 5.1.1.7). Catalysed by diaminopimelate epimerase: BFV64_22605.
meso-2,6-Diaminoheptanedioate => L-Lysine. meso-2,6-Diaminoheptanedioate <=> L-Lysine + CO2 (R00451, EC 4.1.1.20). Catalysed by diaminopimelate decarboxylase: BFV64_18840.
L-Lysine <=> D-Lysine (R00460, EC 5.1.1.10). Catalysed by amino-acid racemase: BFV64_18850.

The pathway described above: D-Amino acid metabolism - Enterobacter kobei DSM 13645
KEGG pathway ekb00470
Class: Metabolism > Metabolism of other amino acids
